A KEGG organism pathway
Organism: Francisella tularensis subsp. holarctica FSC200 (Prokaryotes > Bacteria > other Gammaproteobacteria > Francisella)
Derived from the reference map by orthology, which does not show that the pathway is active here.

Genes:
  ddlB (FTS_1860): D-alanyl-alanine synthetase A [K01921; EC 6.3.2.4]
  FTS_1305: alanine racemase [K01775; EC 5.1.1.1]
  murF (FTS_0494): UDP-N--acetylmuramoylalanyl-D-glutamyl-2,6-diaminopimelate-D-alanyl-D-alanyl ligase [K01929; EC 6.3.2.10]
  mraY (FTS_1576): phospho-N-acetylmuramoyl-pentapeptide-transferase [K01000; EC 2.7.8.13]
  murG (FTS_1379): undecaprenyldiphospho-muramoylpentapeptide beta-N-acetylglucosaminyltransferase [K02563; EC 2.4.1.227]
  vanY (FTS_0982): D-alanyl-D-alanine carboxypeptidase [K07260; EC 3.4.17.14]

The pathway described above: Vancomycin resistance - Francisella tularensis subsp. holarctica FSC200
KEGG pathway fti01502
Class: Human Diseases > Drug resistance: antimicrobial
